Riboflavin metabolism in Parafilimonas terrae
Subsystem of 1465490.0 (lanl/friendlyNets), a genome-scale metabolic model of Parafilimonas terrae. It holds 8 reactions and 3 genes.
The model file names no subsystems; reactions are grouped by the subsystem or pathway that their identifiers have in BiGG, VMH, KEGG or MetaCyc, so a group may be only a fragment of its pathway.

- D-Ribulose5-phosphate -> Formate + 3-4-dihydroxy-2-butanone4-phosphate + H+ in the cytosol. D-ribulose 5-phosphate formate-lyase (L-3,4-dihydroxybutan-2-one 4-phosphate-forming) (EC 4.1.99.12), encoded by MBE7201937.1.
- 3 H2O + GTP -> 2,5-Diamino-6-(5'-phosphoribosylamino)-4-pyrimidineone + PPi + Formate + 3 H+ in the cytosol. GTP 7,8-8,9-dihydrolase (diphosphate-forming) (EC 3.5.4.25), encoded by MBE7201937.1.
- H2O + H+ + 2,5-Diamino-6-(5'-phosphoribosylamino)-4-pyrimidineone -> 5-Amino-6--5-phosphoribosylaminouracil + NH3 in the cytosol. 2,5-Diamino-6-hydroxy-4-(5-phosphoribosylamino)-pyrimidine 2-aminohydrolase (EC 3.5.4.26), encoded by MBE7199017.1.
- 5-Amino-6--5-phosphoribitylaminouracil + NADP <-> NADPH + H+ + 5-Amino-6--5-phosphoribosylaminouracil in the cytosol. 5-amino-6-(5-phosphoribitylamino)uracil:NADP+ 1'-oxidoreductase (EC 1.1.1.193), encoded by MBE7199017.1.
- 2 6-7-Dimethyl-8--1-D-ribityllumazine + H+ -> Riboflavin + 4--1-D-Ribitylamino-5-aminouracil in the cytosol. 6,7-Dimethyl-8-(1-D-ribityl)lumazine:6,7-dimethyl-8-(1-D-ribityl)lumazine 2,3-butanediyltransferase (EC 2.5.1.9), encoded by MBE7199016.1.
- ATP + Riboflavin -> ADP + FMN + H+ in the cytosol. ATP:riboflavin 5'-phosphotransferase (EC 2.7.1.26), no gene assigned.
- ATP + FMN -> PPi + FAD in the cytosol. ATP:FMN adenylyltransferase (EC 2.7.7.2), no gene assigned.
- 2,5-diamino-6-ribitylamino-4(3H)-pyrimidinone 5'-phosphate + H2O + H+ -> NH3 + 5-Amino-6--5-phosphoribitylaminouracil in the cytosol. 2,5-diamino-6-ribitylamino-4(3H)-pyrimidinone 5'-phosphate deaminase (EC 3.5.4.-), encoded by MBE7199017.1.

Genes: MBE7201937.1, MBE7199016.1, MBE7199017.1